seleno-amino acid biosynthesis (plants) in Isoalcanivorax pacificus
Subsystem of Alcanivorax-pacificus (paromita98/RECONSTRUCTION-OF-GENOME-SCALE-METABOLIC-MODEL), a genome-scale metabolic model of Isoalcanivorax pacificus. It holds 15 reactions and 8 genes.

1. acetyl-CoA:L-serine O-acetyltransferase, EC 2.3.1.30
   Acetyl-CoA + L-Serine => CoA + O-Acetyl-L-serine  (cytosol)
   Genes: NZ_CP004387_1_775997_776641

2. O3-acetyl-L-serine:hydrogen-sulfide 2-amino-2-carboxyethyltransferase, EC 2.5.1.47
   O-Acetyl-L-serine + H2S => Acetate + L-Cysteine  (cytosol)
   Genes: NZ_CP004387_1_2812254_2811754

3. O3-Acetyl-L-serine acetate-lyase (adding hydrogen sulfide), EC 2.5.1.47
   O-Acetyl-L-serine + H2S2O3 <=> H+ + Acetate + S-sulfocysteine  (cytosol)
   Genes: NZ_CP004387_1_2812254_2811754

4. cysteine synthase (Selenide), EC 2.5.1.47
   O-Acetyl-L-serine + Selenide <=> H+ + Acetate + L-Selenocysteine  (cytosol)
   Genes: NZ_CP004387_1_2812254_2811754

5. L-Cysteine hydrogen-sulfide-lyase (deaminating; pyruvate-forming), EC 4.4.1.1, 4.2.1.15
   H2O + L-Cysteine => H+ + NH3 + Pyruvate + H2S  (cytosol)
   Genes: NZ_CP004387_1_1842771_1843877 or NZ_CP004387_1_3872902_3871640

6. L-Cystine L-Cysteine-lyase (deaminating), EC 4.4.1.1, 4.2.1.15
   H2O + L-Cystine <=> NH3 + Pyruvate + Thiocysteine  (cytosol)
   Genes: NZ_CP004387_1_1842771_1843877 or NZ_CP004387_1_3872902_3871640

7. O3-Acetyl-L-serine acetate-lyase (adding hydrogen sulfide), EC 2.5.1.47
   O-Acetyl-L-serine + Selenide => H+ + Acetate + Selenocysteine  (cytosol)
   Genes: NZ_CP004387_1_2812254_2811754

8. O3-acetyl-L-serine:thiosulfate 2-amino-2-carboxyethyltransferase (reducing, L-cysteine-forming), EC 2.5.1.49
   O-Acetyl-L-serine + H2S2O3 + trdrd => H+ + Acetate + Sulfite + L-Cysteine + trdox  (cytosol)
   Genes: NZ_CP004387_1_1842699_1843880 or NZ_CP004387_1_2812254_2811754 or NZ_CP004387_1_3872893_3871658

9. Cystathionine L-homocysteine-lyase (deaminating), EC 4.4.1.13, 4.4.1.6, 4.4.1.8
   H2O + Cystathionine => NH3 + Pyruvate + Homocysteine  (cytosol)

10. 5-Methyltetrahydropteroyltri-L-glutamate:L-homocysteine S-methyltransferase, EC 2.1.1.14
   Homocysteine + 5-Methyltetrahydropteroyltri-L-glutamate => L-Methionine + Tetrahydropteroyltri-L-glutamate  (cytosol)
   Genes: NZ_CP004387_1_1457888_1455609

11. 5-methyltetrahydropteroyltri-L-glutamate:L-selenohomocysteine Se-methyltransferase, EC 2.1.1.14
   5-Methyltetrahydropteroyltri-L-glutamate + Selenohomocysteine <=> Tetrahydropteroyltri-L-glutamate + Selenomethionine  (cytosol)
   Genes: NZ_CP004387_1_1457888_1455609 or NZ_CP004387_1_2038803_2035222

12. Selenocystathionine L-homocysteine-lyase (deaminating), EC 4.4.1.13, 4.4.1.6, 4.4.1.8
   H2O + Selenocystathionine => NH3 + Pyruvate + Selenohomocysteine  (cytosol)

13. S-Alkyl-L-cysteine alkylthiol-lyase (deaminating), EC 4.4.1.13, 4.4.1.6, 4.4.1.8
   H2O + H+ + S-Alkyl-L-cysteine => NH3 + Pyruvate + Alkyl thiol  (cytosol)

14. RS-CH2-CH(NH3+)COO- thiol-lyase (deaminating), EC 4.4.1.13, 4.4.1.6, 4.4.1.8
   H2O + H+ + S-Aryl-L-cysteine => NH3 + Pyruvate + RSH  (cytosol)

15. L-cystathionine L-homocysteine-lyase (deaminating; pyruvate-forming), EC 4.4.1.13, 4.4.1.6, 4.4.1.8
   H2O + (2R)-2-azaniumyl-4-{[(2R)-2-azaniumyl-2-carboxylatoethyl]sulfanyl}butanoate => NH3 + Pyruvate + Homocysteine  (cytosol)

Genes: NZ_CP004387_1_775997_776641, NZ_CP004387_1_1842771_1843877, NZ_CP004387_1_3872902_3871640, NZ_CP004387_1_2812254_2811754, NZ_CP004387_1_1457888_1455609, NZ_CP004387_1_1842699_1843880, NZ_CP004387_1_3872893_3871658, NZ_CP004387_1_2038803_2035222